Path2Models BMID000000141999: Porphyrin and chlorophyll metabolism
Organism: Pseudomonas stutzeri (strain A1501)
36 reactions and 56 genes.
The model assigns no subsystems; reactions are grouped by the KEGG pathway of their KEGG reaction, so a group may be only a fragment of its pathway. Arrows are two-way because the pipeline did not curate directions.

1. protoheme IX farnesyltransferase (MNXR55622_i), EC 2.5.1.-
   H2O + heme b + Farnesyl diphosphate <=> diphosphate(3-) + ferroheme o  (intracellular)
   Genes: PST_4171 or MetaCyc_GJER_4166_MONOMER
   KEGG R07411

2. R07412 (MNXR2936_i)
   ferroheme o <=> heme a  (intracellular)
   Genes: PST_4170
   KEGG R07412

3. L-glutamate:tRNA(Glu) ligase (AMP-forming) (MNXR48752_i), EC 6.1.1.17, 6.1.1.24
   ATP + L-glutamate + tRNA(Glu) <=> diphosphate(3-) + AMP + L-glutamyl-tRNA(Glu)  (intracellular)
   Genes: PST_2996 or MetaCyc_GJER_2991_MONOMER
   KEGG R05578

4. L-glutamate-semialdehyde: NADP+ oxidoreductase(L-glutamyl-tRNA(Glu)-forming) (MNXR48203_i), EC 1.2.1.70
   H(+) + NADPH + L-glutamyl-tRNA(Glu) <=> (S)-4-amino-5-oxopentanoic acid zwitterion + NADP(+) + tRNA(Glu)  (intracellular)
   Genes: PST_3183 or MetaCyc_GJER_3177_MONOMER
   KEGG R04109

5. (S)-4-Amino-5-oxopentanoate 4,5-aminomutase (MNXR2422_i), EC 5.4.3.8
   5-aminolevulinate <=> (S)-4-amino-5-oxopentanoic acid zwitterion  (intracellular)
   Genes: PST_3758 or MetaCyc_GJER_3753_MONOMER
   KEGG R02272

6. R05222 (MNXR356_i), EC 2.7.7.62
   H(+) + GTP + adenosylcobinamide phosphate(1-) <=> diphosphate(3-) + adenosylcobinamide-GDP  (intracellular)
   Genes: PST_1298 or MetaCyc_GJER_1298_MONOMER
   KEGG R05222

7. R05223 (MNXR496_i), EC 2.7.8.26
   H(+) + GMP(3-) + adenosylcobalamin <=> adenosylcobinamide-GDP + alpha-ribazole  (intracellular)
   Genes: PST_1301 or MetaCyc_GJER_1301_MONOMER
   KEGG R05223

8. R04594 (MNXR4671_i), EC 3.1.3.73
   alpha-ribazole + phosphate <=> alpha-ribazole 5'-phosphate(2-) + H2O  (intracellular)
   Genes: PST_1300 or MetaCyc_GJER_1300_MONOMER
   KEGG R04594

9. Nicotinate-nucleotide:dimethylbenzimidazole phospho-D-ribosyltransferase (MNXR3837_i), EC 2.4.2.21
   H(+) + alpha-ribazole 5'-phosphate(2-) + nicotinate <=> 5,6-dimethylbenzimidazole + nicotinate beta-D-ribonucleotide  (intracellular)
   Genes: PST_1299 or MetaCyc_GJER_1299_MONOMER
   KEGG R04148

10. protoheme ferro-lyase (protoporphyrin-forming) (MNXR55401_i), EC 4.99.1.1
   2 H(+) + heme b <=> Fe(2+) + Protoporphyrin  (intracellular)
   Genes: PST_1968 or MetaCyc_GJER_1967_MONOMER
   KEGG R00310

11. S-Adenosyl-L-methionine:uroporphyrin-III C-methyltransferase (MNXR55914_i), EC 4.99.1.4
   H(+) + 2 H(+) + siroheme <=> Fe(2+) + sirohydrochlorin  (intracellular)
   Genes: PST_2288 or MetaCyc_GJER_2283_MONOMER
   KEGG R02864

12. S-Adenosyl-L-methionine:uroporphyrin-III C-methyltransferase (MNXR32398_i), EC 1.3.1.76, 2.1.1.107
   H(+) + NADH(2-) + sirohydrochlorin <=> NAD(+) + dihydrosirohydrochlorin  (intracellular)
   Genes: PST_2288
   KEGG R03947

13. S-adenosyl-L-methionine:uroporphyrin-III C-methyltransferase (MNXR32574_i), EC 2.1.1.107
   H(+) + 2 S-adenosyl-L-homocysteine + dihydrosirohydrochlorin <=> 2 S-adenosyl-L-methionine + uroporphyrinogen III(8-)  (intracellular)
   Genes: PST_0526 or PST_2288 or PST_2412 or PST_3537
   KEGG R03194

14. coproporphyrinogen-III:S-adenosyl-L-methionine oxidoreductase(decarboxylating) (MNXR1273_i), EC 1.3.99.22
   2 CO(2) + 2 5'-deoxyadenosine + protoporphyrinogen(2-) + 2 L-methionine zwitterion <=> 2 S-adenosyl-L-methionine + coproporphyrinogen III(4-)  (intracellular)
   Genes: PST_1830 or PST_2109 or PST_3974 or PST_0026 or MetaCyc_GJER_1829_MONOMER or MetaCyc_GJER_1956_MONOMER or MetaCyc_GJER_2107_MONOMER or MetaCyc_GJER_2605_MONOMER or MetaCyc_GJER_3969_MONOMER
   KEGG R06895

15. S-adenosyl-L-methionine:precorrin-4 C11 methyltransferase (MNXR4113_i), EC 2.1.1.133
   H(+) + precorrin-5(8-) + S-adenosyl-L-homocysteine <=> precorrin-4(8-) + S-adenosyl-L-methionine  (intracellular)
   Genes: MetaCyc_GJER_2408_MONOMER
   KEGG R05181

16. Coproporphyrinogen:oxygen oxidoreductase(decarboxylating) (MNXR1272_i), EC 1.3.3.3
   2 H(+) + dioxygen + coproporphyrinogen III(4-) <=> 2 CO(2) + 2 H2O + protoporphyrinogen(2-)  (intracellular)
   Genes: PST_0026 or PST_1830 or PST_2109 or PST_3974 or MetaCyc_GJER_1829_MONOMER or MetaCyc_GJER_3969_MONOMER or MetaCyc_GJER_26_MONOMER
   KEGG R03220

17. Uroporphyrinogen-III carboxy-lyase (MNXR5288_i), EC 4.1.1.37
   4 H(+) + uroporphyrinogen III(8-) <=> 4 CO(2) + coproporphyrinogen III(4-)  (intracellular)
   Genes: PST_0563 or MetaCyc_GJER_563_MONOMER
   KEGG R03197

18. Uroporphyrinogen I carboxy-lyase (MNXR5289_i), EC 4.1.1.37
   4 H(+) + uroporphyrinogen I <=> 4 CO(2) + coproporphyrinogen I  (intracellular)
   Genes: PST_0563 or MetaCyc_GJER_563_MONOMER
   KEGG R04972

19. L-threonine-O-3-phosphate carboxy-lyase (MNXR5061_i), EC 4.1.1.81
   H(+) + O-phosphonato-L-threonine(2-) <=> CO(2) + (R)-1-ammoniopropan-2-yl phosphate(1-)  (intracellular)
   Genes: MetaCyc_GJER_1296_MONOMER
   KEGG R06530

20. adenosylcobyric acid:(R)-1-aminopropan-2-yl phosphate ligase (MNXR469_i), EC 6.3.1.10
   H(+) + ADP + adenosylcobinamide phosphate(1-) + phosphate <=> (R)-1-ammoniopropan-2-yl phosphate(1-) + ATP + adenosylcobyrate  (intracellular)
   Genes: PST_1295 or PST_1296 or MetaCyc_GJER_1295_MONOMER
   KEGG R06529

21. R05225 (MNXR36170_i), EC 6.3.5.10
   4 H(+) + 4 ADP + adenosylcobyrate + 4 L-glutamate + 4 phosphate <=> adenosylcob(III)yrinate a,c-diamide + 4 H2O + 4 ATP + 4 L-glutamine zwitterion  (intracellular)
   Genes: PST_1297 or MetaCyc_GJER_1297_MONOMER
   KEGG R05225

22. ATP:cob(I)yrinic acid-a,c-diamide Cobeta-adenosyltransferase (MNXR55175_i), EC 2.5.1.17
   H(+) + ATP + Cob(I)yrinate a,c diamide <=> adenosylcob(III)yrinate a,c-diamide + triphosphate(4-)  (intracellular)
   Genes: PST_1291 or PST_3157
   KEGG R05220

23. ATP:cobinamide Cobeta-adenosyltransferase (MNXR1053_i), EC 2.5.1.17
   H(+) + cob(I)inamide + ATP <=> triphosphate(4-) + adenosylcobinamide  (intracellular)
   Genes: PST_1291 or PST_3157 or MetaCyc_GJER_3151_MONOMER or MetaCyc_GJER_1291_MONOMER
   KEGG R07268

24. R05221 (MNXR495_i), EC 2.7.1.156
   H(+) + ADP + adenosylcobinamide phosphate(1-) <=> ATP + adenosylcobinamide  (intracellular)
   Genes: PST_1298 or MetaCyc_GJER_1298_MONOMER
   KEGG R05221

25. R06558 (MNXR60183_i), EC 2.7.1.156
   H(+) + GTP + adenosylcobinamide <=> H(+) + GDP(2-) + adenosylcobinamide phosphate(1-)  (intracellular)
   Genes: PST_1298
   KEGG R06558

26. adenosylcobyric acid:(R)-1-aminopropan-2-ol ligase (ADP-forming) (MNXR468_i), EC 6.3.1.10
   H(+) + adenosylcobinamide + ADP + phosphate <=> (2R)-2-hydroxypropylammonium + ATP + adenosylcobyrate  (intracellular)
   Genes: PST_1295 or PST_1296
   KEGG R07302

27. adenosylcobinamide amidohydrolase (MNXR494_i), EC 3.5.1.90
   H2O + adenosylcobinamide <=> (2R)-2-hydroxypropylammonium + adenosylcobyrate  (intracellular)
   Genes: PST_1295 or PST_1296
   KEGG R05226

28. ATP:cob(I)alamin Co-beta-adenosyltransferase (MNXR39725_i), EC 2.5.1.17
   H(+) + ATP + cob(I)alamin <=> triphosphate(4-) + adenosylcobalamin  (intracellular)
   Genes: MetaCyc_GJER_3151_MONOMER or MetaCyc_GJER_1291_MONOMER
   KEGG R01492

29. R05224 (MNXR36169_i), EC 6.3.5.9
   2 H2O + 2 ATP + 2 L-glutamine zwitterion + hydrogenobyrinate <=> 2 H(+) + 2 ADP + 2 L-glutamate + 2 phosphate + hydrogenobyrinate a,c-diamide  (intracellular)
   Genes: PST_1292 or MetaCyc_GJER_1292_MONOMER
   KEGG R05224

30. cobyrinate:L-glutamine amido-ligase (ADP-forming) (MNXR36227_i), EC 6.3.5.11
   2 H(+) + 2 ADP + 2 L-glutamate + 2 phosphate + cob(II)yrinic acid a,c diamide(4-) <=> cob(II)yrinate(6-) + 2 H2O + 2 ATP + 2 L-glutamine zwitterion  (intracellular)
   Genes: PST_1292
   KEGG R05815

31. hydrogenobyrinic-acid-a,c-diamide:cobalt cobalt-ligase (ADP-forming) (MNXR55153_i), EC 6.6.1.2
   H2O + ATP + Co(2+) + hydrogenobyrinate a,c-diamide <=> 3 H(+) + ADP + phosphate + cob(II)yrinic acid a,c diamide(4-)  (intracellular)
   Genes: PST_1796 or MetaCyc_GJER_1795_MONOMER
   KEGG R05227

32. protoporphyrinogen-IX:oxygen oxidoreductase (MNXR56673_i), EC 1.3.3.4
   3 hydrogen peroxide + Protoporphyrin <=> protoporphyrinogen(2-) + 3 dioxygen  (intracellular)
   Genes: MetaCyc_GJER_527_MONOMER
   KEGG R03222

33. Hydroxymethylbilane hydro-lyase(cyclizing) (MNXR5287_i), EC 4.2.1.75
   H2O + uroporphyrinogen III(8-) <=> preuroporphyrinogen(8-)  (intracellular)
   Genes: PST_0525
   KEGG R03165

34. porphobilinogen:(4-[2-carboxyethyl]-3-[carboxymethyl]pyrrol-2-yl)methyltransferase (hydrolysing) (MNXR2980_i), EC 2.5.1.61, 4.2.1.24, 4.3.1.8
   H2O + 4 porphobilinogen(1-) <=> 4 NH4(+) + preuroporphyrinogen(8-)  (intracellular)
   Genes: PST_0524
   KEGG R00084

35. 5-aminolevulinate hydro-lyase (adding 5-aminolevulinate and cyclizing; porphobilinogen-forming) (MNXR4380_i), EC 4.2.1.24
   H(+) + 2 H2O + porphobilinogen(1-) <=> 2 5-aminolevulinate  (intracellular)
   Genes: PST_0540 or MetaCyc_GJER_540_MONOMER
   KEGG R00036

36. Precorrin 8X 11,12-methylmutase (MNXR32101_i), EC 5.4.1.2
   H(+) + precorrin-8X(7-) <=> hydrogenobyrinate  (intracellular)
   KEGG R05177

Genes: PST_1830, PST_2109, PST_3974, PST_0026, MetaCyc_GJER_1829_MONOMER, MetaCyc_GJER_1956_MONOMER, MetaCyc_GJER_2107_MONOMER, MetaCyc_GJER_2605_MONOMER, MetaCyc_GJER_3969_MONOMER, MetaCyc_GJER_26_MONOMER, PST_4171, MetaCyc_GJER_4166_MONOMER, PST_1968, MetaCyc_GJER_1967_MONOMER, PST_0563, MetaCyc_GJER_563_MONOMER, PST_0525, PST_0526, PST_2288, PST_2412, PST_3537, PST_0524, PST_0540, MetaCyc_GJER_540_MONOMER, PST_3758, MetaCyc_GJER_3753_MONOMER, PST_3183, MetaCyc_GJER_3177_MONOMER, PST_2996, MetaCyc_GJER_2991_MONOMER, MetaCyc_GJER_2283_MONOMER, PST_1292, MetaCyc_GJER_1292_MONOMER, PST_1796, MetaCyc_GJER_1795_MONOMER, PST_1291, PST_3157, PST_1297, MetaCyc_GJER_1297_MONOMER, MetaCyc_GJER_3151_MONOMER, MetaCyc_GJER_1291_MONOMER, PST_1298, MetaCyc_GJER_1298_MONOMER, PST_1301, MetaCyc_GJER_1301_MONOMER, PST_1300, MetaCyc_GJER_1300_MONOMER, PST_1299, MetaCyc_GJER_1299_MONOMER, PST_4170, PST_1295, PST_1296, MetaCyc_GJER_1295_MONOMER, MetaCyc_GJER_2408_MONOMER, MetaCyc_GJER_527_MONOMER, MetaCyc_GJER_1296_MONOMER